Purine catabolism in Salmonella enterica subsp enterica serovar Enteritidis str 58 6482
Subsystem of AGORA2 Salmonella enterica subsp enterica serovar Enteritidis str 58 6482, a genome-scale metabolic model of Salmonella enterica subsp enterica serovar Enteritidis str 58 6482, version 2.01. It holds 13 reactions and 13 genes.

1. 5aizc decarboxylase, EC 4.1.1.21
   5-amino-1-(5-phospho-D-ribosyl)imidazole-4-carboxylate + H+ => 5-amino-1-(5-phospho-D-ribosyl)imidazole + CO2  (cytosol)
   Genes: (SEEE6482_RS44765 and SEEE6482_RS44770) or SEEE6482_RS44770 or SEEE6482_RS44765
   MetaNetX MNXR81638

2. Adenosine Deaminase, EC 3.5.4.4
   Adenosine + H2O + H+ => Inosine + Ammonium  (cytosol)
   Genes: SEEE6482_RS42215
   Rhea 24411; KEGG R01560; MetaNetX MNXR95432

3. Purine-Nucleoside Phosphorylase (Inosine), EC 2.4.2.1, 2.4.2.15
   Inosine + phosphate <=> Hypoxanthine + alpha-D-Ribose 1-phosphate  (cytosol)
   Genes: SEEE6482_RS40395 or SEEE6482_RS25160
   Rhea 27649; KEGG R01863; MetaNetX MNXR103347

4. Purine-Nucleoside Phosphorylase (Deoxyinosine), EC 2.4.2.1, 2.4.2.4
   Deoxyinosine + phosphate <=> 2-Deoxy-D-ribose 1-phosphate + Hypoxanthine  (cytosol)
   Genes: SEEE6482_RS40395 or SEEE6482_RS25160
   Rhea 27753; KEGG R02748; MetaNetX MNXR103348

5. Purine-Nucleoside Phosphorylase (Deoxyadenosine), EC 2.4.2.1
   2-deoxyadenosine + phosphate <=> 2-Deoxy-D-ribose 1-phosphate + Adenine  (cytosol)
   Genes: SEEE6482_RS40395 or SEEE6482_RS25160
   Rhea 27745; KEGG R02557; MetaNetX MNXR103344

6. Purine-Nucleoside Phosphorylase (Deoxyguanosine), EC 2.4.2.1, 2.4.2.4
   Deoxyguanosine + phosphate <=> 2-Deoxy-D-ribose 1-phosphate + Guanine  (cytosol)
   Genes: SEEE6482_RS40395 or SEEE6482_RS25160
   Rhea 27741; KEGG R01969; MetaNetX MNXR103346

7. Purine-Nucleoside Phosphorylase (Guanosine), EC 2.4.2.1, 2.4.2.15
   Guanosine + phosphate <=> Guanine + alpha-D-Ribose 1-phosphate  (cytosol)
   Genes: SEEE6482_RS40395 or SEEE6482_RS25160
   Rhea 13236; KEGG R02147; MetaNetX MNXR103345

8. adenosine hydrolase, EC 3.2.2.8
   Adenosine + H2O => Adenine + D-ribose  (cytosol)
   Genes: SEEE6482_RS40770
   MetaNetX MNXR68287

9. allantoinase, EC 3.5.2.5
   Allantoin + H2O => allantoate + H+  (cytosol)
   Genes: SEEE6482_RS44820
   MetaNetX MNXR81659

10. 5-Nucleotidase (IMP), EC 3.1.3.5, 3.1.3.99
   H2O + IMP => Inosine + phosphate  (cytosol)
   Genes: SEEE6482_RS40685 or SEEE6482_RS33500 or SEEE6482_RS44955
   Rhea 27721; KEGG R01126; MetaNetX MNXR102030

11. ureidoglycolate dehydrogenase, EC 1.1.1.154
   NAD+ + (-)-Ureidoglycolate => H+ + NADH + Oxalureate  (cytosol)
   Genes: SEEE6482_RS44795
   MetaNetX MNXR5296

12. (S)-urdglyc[c]:nad[c]P+ oxidoreductase, EC 1.1.1.154
   NADP+ + (-)-Ureidoglycolate <=> H+ + NADPH + Oxalureate  (cytosol)
   Genes: SEEE6482_RS44795
   MetaNetX MNXR6856

13. xanthine phosphoribosyltransferase, EC 2.4.2.22, 2.4.2.8
   5-Phospho-alpha-D-ribose 1-diphosphate + Xanthine => Diphosphate + Xanthosine 5-phosphate  (cytosol)
   Genes: SEEE6482_RS34330 or SEEE6482_RS45805
   KEGG R02142; MetaNetX MNXR105243